SRR9219900.asm1 (Gibbons-Lab/2021_microbiome_course_data): Glycine, serine and threonine metabolism
Organism: an organism or community that the file does not name
8 reactions and 16 genes.
The model file names no subsystems; reactions are grouped by the subsystem or pathway that their identifiers have in BiGG, VMH, KEGG or MetaCyc, so a group may be only a fragment of its pathway.

1. Aminoacetaldehyde CO2 ligase  spontaneous reaction
   2-Aminomalonate semialdehyde + H+ => Aminoacetaldehyde + CO2  (cytosol)
   Genes: none (spontaneous)

2. CHOLD3
   Choline + NADP+ => Betaine aldehyde + H+ + NADPH  (cytosol)
   Genes: k141_12_21 or k141_194_5

3. Betaine-aldehyde dehydrogenase, EC 1.2.1.8
   Betaine aldehyde + H2O + NAD+ => Glycine betaine + 2 H+ + NADH  (cytosol)
   Genes: k141_170_13 or k141_209_51 or k141_79_16 or k141_94_3 or k141_95_75
   Rhea 15305, 15306; KEGG R02565; MetaNetX MNXR96237

4. DABAAT, EC 2.6.1.76
   L-2,4-Diaminobutanoate + 2-Oxoglutarate + H+ => L-Aspartate 4-semialdehyde + L-Glutamate  (cytosol)
   Genes: k141_163_70
   Rhea 11160, 11161; KEGG R06977; MetaNetX MNXR97074

5. Glycine-cleavage complex, EC 1.4.4.2
   Glycine + H+ + Lipoylprotein S2X => S Aminomethyldihydrolipoylprotein CH6NS2X + CO2  (cytosol)
   Genes: k141_162_40 or (k141_162_40 and k141_162_41) or (k141_162_40 and k141_162_42) or (k141_162_40 and k141_162_41 and k141_27_24)
   KEGG R03425; MetaNetX MNXR100067

6. 2-Oxobutanoate dehydrogenase, cytosolic
   2-Oxobutanoate + CoA + NAD+ => CO2 + NADH + Propanoyl-CoA  (cytosol)
   Genes: (k141_18_6 and k141_27_25) or (k141_27_24 and k141_27_25)
   Rhea 33223, 33224; MetaNetX MNXR102133

7. Serine racemase, EC 5.1.1.10, 5.1.1.18
   L-Serine <=> D-Serine  (cytosol)
   Genes: k141_175_46
   Rhea 10980, 10981; KEGG R00589; MetaNetX MNXR104348

8. L-serine ammonia-lyase, EC 4.3.1.15, 4.3.1.17, 4.3.1.19
   L-Serine => H+ + Ammonia + Pyruvate  (cytosol)
   Genes: k141_144_9
   Rhea 19169, 19170; KEGG R00220, R00223; MetaNetX MNXR104339